AGORA2 Enterococcus faecalis 7330112 3: Galactose metabolism
Organism: Enterococcus faecalis 7330112 3
8 reactions and 13 genes.

1. galactose-6-phosphate isomerase, EC 5.3.1.26
   6-Phospho-D-galactose <-> D-Tagatose 6-phosphate  (cytosol)
   Genes: Q9S_RS09295 or Q9S_RS09300
   MetaNetX MNXR55526

2. b-galactosidase, EC 3.2.1.23
   H2O + Lactose -> D-Galactose + D-glucose  (cytosol)
   Genes: Q9S_RS09500
   MetaNetX MNXR93705

3. Galactokinase, EC 2.7.1.6
   ATP + D-Galactose -> ADP + D-galactopyranose 1-phosphate + H+  (cytosol)
   Genes: Q9S_RS12735
   MetaNetX MNXR32659

4. Galactose-1-Phosphate Uridylyltransferase, EC 2.7.7.10, 2.7.7.64
   D-galactopyranose 1-phosphate + H+ + UTP <-> Diphosphate + UDP-D-galactose(2-)  (cytosol)
   Genes: Q9S_RS05620 or Q9S_RS12725
   Rhea 14212; KEGG R00502; MetaNetX MNXR100014

5. UDPglucose 4-Epimerase, EC 5.1.3.2
   UDPglucose <-> UDP-D-galactose(2-)  (cytosol)
   Genes: Q9S_RS05615 or Q9S_RS12730 or Q9S_RS14935 or Q9S_RS08185
   KEGG R00291; MetaNetX MNXR105057

6. UDPglucose-Hexose-1-Phosphate Uridylyltransferase, EC 2.7.7.12
   D-galactopyranose 1-phosphate + UDPglucose <-> D-Glucose 1-phosphate + UDP-D-galactose(2-)  (cytosol)
   KEGG R00955; MetaNetX MNXR105090

7. UTP-Glucose-1-Phosphate Uridylyltransferase, EC 2.7.7.9
   D-Glucose 1-phosphate + H+ + UTP <-> Diphosphate + UDPglucose  (cytosol)
   Genes: Q9S_RS09770
   MetaNetX MNXR69105

8. Tagatose-bisphosphate aldolase, EC 4.1.2.40
   D-Tagatose 1,6-biphosphate <-> Dihydroxyacetone phosphate + Glyceraldehyde 3-phosphate  (cytosol)
   Genes: Q9S_RS09490 or Q9S_RS14670
   MetaNetX MNXR51075